One subsystem of Path2Models BMID000000140976, a genome-scale metabolic model of Mesorhizobium ciceri bv. biserrulae (strain HAMBI 2942 / LMG 23838 / WSM1271): 7 reactions and 37 genes.
The model assigns no subsystems; reactions are grouped by the KEGG pathway of their KEGG reaction, so a group may be only a fragment of its pathway. Arrows are two-way because the pipeline did not curate directions.

1. L-Glutamine amidohydrolase, EC 1.4.1.13, 1.4.7.1, 3.5.1.2, 3.5.1.38, 4.3.3.6, 6.3.5.4, 6.3.5.5
   H2O + L-glutamine zwitterion ⇌ NH4(+) + L-glutamate  (intracellular)
   Genes: Mesci_3563 or Mesci_0358 or Mesci_1090 or Mesci_1839 or Mesci_2412 or Mesci_2489 or Mesci_3662 or Mesci_3664 or Mesci_5156 or Mesci_5180 or MetaCyc_GHQ5_6505_MONOMER or MetaCyc_GHQ5_247_MONOMER or MetaCyc_GHQ5_1905_MONOMER or MetaCyc_GHQ5_2304_MONOMER or MetaCyc_GHQ5_2320_MONOMER or MetaCyc_GHQ5_4219_MONOMER or MetaCyc_GHQ5_4910_MONOMER or MetaCyc_GHQ5_5217_MONOMER or MetaCyc_GHQ5_5437_MONOMER or MetaCyc_GHQ5_5466_MONOMER or MetaCyc_GHQ5_5833_MONOMER or MetaCyc_GHQ5_1904_MONOMER or MetaCyc_GHQ5_3606_MONOMER or MetaCyc_GHQ5_5421_MONOMER

2. L-glutamate:NAD+ oxidoreductase (deaminating), EC 1.4.1.2, 1.4.1.3, 1.4.1.4
   H2O + NAD(+) + L-glutamate ⇌ H(+) + NADH(2-) + NH4(+) + 2-oxoglutarate  (intracellular)
   Genes: Mesci_1149 or Mesci_1877 or Mesci_1878 or Mesci_2249 or Mesci_3085 or Mesci_6223 or MetaCyc_GHQ5_1157_MONOMER

3. L-Glutamate:NADP+ oxidoreductase (deaminating), EC 1.4.1.13, 1.4.1.2, 1.4.1.3, 1.4.1.4
   H2O + NADP(+) + L-glutamate ⇌ H(+) + NH4(+) + 2-oxoglutarate + NADPH  (intracellular)
   Genes: Mesci_1149 or Mesci_1877 or Mesci_1878 or Mesci_2249 or Mesci_3085 or Mesci_6223 or MetaCyc_GHQ5_1905_MONOMER

4. D-Glutamine amidohydrolase, EC 3.5.1.2, 3.5.1.35, 3.5.1.38
   NH4(+) + D-glutamate ⇌ D-glutamine + H2O  (intracellular)
   Genes: Mesci_3563

5. glutamate racemase, EC 5.1.1.3
   L-glutamate ⇌ D-glutamate  (intracellular)
   Genes: Mesci_4373 or MetaCyc_GHQ5_4426_MONOMER

6. UDP-N-acetylmuramoyl-L-alanine:D-glutamate ligase(ADP-forming), EC 6.3.2.9
   H(+) + ADP + phosphate + UDP-N-acetylmuramoyl-L-alanyl-D-glutamate(4-) ⇌ UDP-N-acetylmuramoyl-L-alaninate(3-) + ATP + D-glutamate  (intracellular)
   Genes: Mesci_3148 or MetaCyc_GHQ5_3183_MONOMER

7. UDP-N-acetylmuramate:L-alanine ligase (ADP-forming), EC 6.3.2.8
   H(+) + UDP-N-acetylmuramoyl-L-alaninate(3-) + ADP + phosphate ⇌ ATP + L-alanine zwitterion + UDP-N-acetyl-alpha-D-muramate  (intracellular)
   Genes: Mesci_3151 or MetaCyc_GHQ5_3186_MONOMER

Genes: Mesci_1149, Mesci_1877, Mesci_1878, Mesci_2249, Mesci_3085, Mesci_6223, MetaCyc_GHQ5_1157_MONOMER, Mesci_3563, Mesci_0358, Mesci_1090, Mesci_1839, Mesci_2412, Mesci_2489, Mesci_3662, Mesci_3664, Mesci_5156, Mesci_5180, MetaCyc_GHQ5_6505_MONOMER, MetaCyc_GHQ5_247_MONOMER, MetaCyc_GHQ5_1905_MONOMER, MetaCyc_GHQ5_2304_MONOMER, MetaCyc_GHQ5_2320_MONOMER, MetaCyc_GHQ5_4219_MONOMER, MetaCyc_GHQ5_4910_MONOMER, MetaCyc_GHQ5_5217_MONOMER, MetaCyc_GHQ5_5437_MONOMER, MetaCyc_GHQ5_5466_MONOMER, MetaCyc_GHQ5_5833_MONOMER, MetaCyc_GHQ5_1904_MONOMER, MetaCyc_GHQ5_3606_MONOMER, MetaCyc_GHQ5_5421_MONOMER, Mesci_3151, MetaCyc_GHQ5_3186_MONOMER, Mesci_3148, MetaCyc_GHQ5_3183_MONOMER, Mesci_4373, MetaCyc_GHQ5_4426_MONOMER

Subsystem: D-Glutamine and D-glutamate metabolism